One subsystem of AGORA2 Helicobacter pylori HLJHP256, a genome-scale metabolic model of Helicobacter pylori HLJHP256, version 2.01: 19 reactions and 10 genes.
Reactions are grouped by the subsystem they have in other AGORA2 strains.

1. alcophosphamide:NAD+ oxidoreductase
   Aldophosphamide + H+ + NADH <-> Alcophosphamide + NAD+  (cytoplasm)
   Genes: B441_RS0106125

2. 2-carboxybenzaldehyde dehydrogenase
   H2O + NAD+ + o-Formylbenzoic acid <-> 2 H+ + NADH + Phthalate  (cytoplasm)
   Genes: WP_017281886.1 or B441_RS0105660

3. cis-3-Chloro-2-propene-1-ol:NAD+ oxidoreductase
   cis-3-Chloro-2-propene-1-ol + NAD+ <-> cis-3-Chloroallyl aldehyde + H+ + NADH  (cytoplasm)
   Genes: B441_RS0106125

4. 5-deoxy-5-fluorocytidine aminohydrolase
   5-Deoxy-5-fluorocytidine + H2O + H+ <-> 5-Deoxy-5-fluorouridine + Ammonium  (cytoplasm)
   Genes: B441_RS0100720

5. formaldehyde:NAD+ oxidoreductase (mycothiol-formylating)
   formaldehyde + Mycothiol + NAD+ <-> H+ + NADH + S-Formylmycothiol  (cytoplasm)
   Genes: WP_017281886.1 or B441_RS0105660

6. 5-fluorouridine monophosphate:diphosphate phospho-alpha-D-ribosyl-transferase
   5-Fluorouracil + H+ + 5-Phospho-alpha-D-ribose 1-diphosphate <-> 5-Fluorouridine monophosphate + Diphosphate  (cytoplasm)
   Genes: WP_017281722.1

7. ATP:guanidinoethyyl-methyl-phosphate phosphotransferase
   ATP + Guanidinoethyl methyl phosphate <-> ADP + H+ + N-Phosphoguanidinoethyl methyl phosphate  (cytoplasm)
   Genes: B441_RS0101330

8. Trichloroethanol:NAD+ Oxidoreductase, EC 1.1.1.1
   Chloral Hydrate + H+ + NADH -> Trichloroethanol + H2O + NAD+  (cytoplasm)
   Genes: B441_RS0106125

9. 4-Hydroxymethylsalicylaldehyde: NAD+ Oxidoreductase
   2-Hydroxy-4-hydroxymethyl-benzaldehyde + H2O + NAD+ <-> 4-Hydroxymethylsalicylate + 2 H+ + NADH  (cytoplasm)
   Genes: WP_017281886.1 or B441_RS0105660

10. 1-Hydroxy-2-naphthaldehyde: NAD+ Oxidoreductase
   1-Hydroxy-2-naphthaldehyde + H2O + NAD+ <-> 1-Hydroxy-2-naphthoate + 2 H+ + NADH  (cytoplasm)
   Genes: B441_RS0105660 or WP_017281886.1

11. 4-hydroxy-5-phenyltetrahydro-1,3-oxazin-2-one:NAD+ oxidoreductase
   4-Hydroxy-5-phenyltetrahydro-1,3-oxazin-2-one + NAD+ <-> 5-Phenyl-1,3-oxazinane-2,4-dione + H+ + NADH  (cytoplasm)
   Genes: B441_RS0106125

12. ATP:5-methyldeoxycytidine-5-phosphate phosphotransferase
   ATP + Deoxy-5-methylcytidylate <-> 5-Methyldeoxycytidine diphosphate + ADP  (cytoplasm)
   Genes: WP_001148049.1

13. 3-Methylsalicylaldehyde: NAD+ Oxidoreductase
   H2O + 2-Hydroxy-3-methylbenzaldehyde + NAD+ <-> 3-Methylsalicylate + 2 H+ + NADH  (cytoplasm)
   Genes: WP_017281886.1 or B441_RS0105660

14. 1-Naphthaldehyde: NAD+ Oxidoreductase
   1-Naphthaldehyde + H2O + NAD+ <-> alpha-Naphthoic acid + 2 H+ + NADH  (cytoplasm)
   Genes: WP_017281886.1 or B441_RS0105660

15. 2-Naphthaldehyde: NAD+ Oxidoreductase
   2-Naphthaldehyde + H2O + NAD+ <-> beta-Naphthoic acid + 2 H+ + NADH  (cytoplasm)
   Genes: B441_RS0105660 or WP_017281886.1

16. 2-phenyl-1,3-propanediol monocarbamate:NAD+ oxidoreductase
   2-Phenyl-1,3-propanediol monocarbamate + NAD+ <-> 3-Carbamoyl-2-phenylpropionaldehyde + H+ + NADH  (cytoplasm)
   Genes: B441_RS0106125

17. trans-3-Chloro-2-propene-1-ol:NAD+ oxidoreductase
   NAD+ + trans-3-Chloro-2-propene-1-ol <-> H+ + NADH + trans-3-Chloroallyl aldehyde  (cytoplasm)
   Genes: B441_RS0106125

18. 6-thioinosine 5-monophosphate:NAD+ oxidoreductase
   6-Thioinosine 5-monophosphate + H2O + NAD+ <-> 6-Thioxanthine 5-monophosphate + H+ + NADH  (cytoplasm)
   Genes: WP_001221742.1

19. ATP:viomycin O-phosphotransferase
   ATP + Viomycin <-> ADP + H+ + O-Phosphoviomycin  (cytoplasm)
   Genes: B441_RS0107965 or OW489_RS03800

Genes: B441_RS0106125, WP_017281886.1, B441_RS0105660, B441_RS0100720, WP_017281722.1, B441_RS0101330, WP_001148049.1, WP_001221742.1, B441_RS0107965, OW489_RS03800

Subsystem: Xenobiotics metabolism